Tetrahydrobiopterin metabolism in Shigella sonnei str Moseley
Subsystem of AGORA2 Shigella sonnei str Moseley, a genome-scale metabolic model of Shigella sonnei str Moseley, version 2.01. It holds 3 reactions and 2 genes.

reaction | equation | compartment | EC | gene rule | PMID
DHPR: 6, 7-Dihydropteridine Reductase | 6,7-dihydrobiopterin + H+ + NADH → NAD+ + 5,6,7,8-tetrahydrobiopterin | cytosol | 1.5.1.34 | BE03_RS20240 | -
GTPCI: GTP Cyclohydrolase I | GTP + H2O → 7,8-dihydroneopterin 3-triphosphate(4-) + Formate + H+ | cytosol | 3.5.4.16 | 754077.4.2816_1.peg | -
r0398: NADPH:6, 7-Dihydropteridine Oxidoreductase Ec:1.5.1.34 | 6,7-dihydrobiopterin + H+ + NADPH → NADP+ + 5,6,7,8-tetrahydrobiopterin | cytosol | - | BE03_RS20240 | -